One subsystem of AGORA2 Streptococcus mutans TCI 239, a genome-scale metabolic model of Streptococcus mutans TCI 239, version 2.01: 32 reactions and 52 genes.

1. 6-phospho-beta-glucosidase, EC 3.2.1.86
   H2O + Salicin 6-phosphate → 2-(Hydroxymethyl)phenol + D-Glucose 6-phosphate  (cytosol)
   Genes: KAK_RS0107120 or KAK_RS0104950 or WP_002264298.1 or WP_002268575.1 or WP_019313618.1 or KAK_RS0104395

2. alpha-D-Glucose 6-phosphate ketol-isomerase, EC 5.3.1.9
   D-Glucose 6-phosphate ⇌ beta-D-glucose 6-phosphate  (cytosol)
   Genes: WP_002268226.1 or KAK_RS0101265

3. beta-D-Glucose 6-phosphate ketol-isomerase, EC 5.3.1.9
   beta-D-glucose 6-phosphate ⇌ D-Fructose 6-phosphate  (cytosol)
   Genes: KAK_RS0101265 or WP_002268226.1

4. Phosphofructokinase, EC 2.7.1.11
   ATP + D-Fructose 6-phosphate → ADP + D-Fructose 1,6-bisphosphate + H+  (cytosol)
   Genes: KAK_RS0105335

5. Fructose-Bisphosphate Aldolase, EC 4.1.2.13
   D-Fructose 1,6-bisphosphate ⇌ Dihydroxyacetone phosphate + Glyceraldehyde 3-phosphate  (cytosol)
   Genes: KAK_RS0100435

6. Triose-Phosphate Isomerase, EC 5.3.1.1
   Dihydroxyacetone phosphate ⇌ Glyceraldehyde 3-phosphate  (cytosol)
   Genes: KAK_RS0103195

7. glyceraldehyde-3-phosphate dehydrogenase (NADP+) irreversible
   Glyceraldehyde 3-phosphate + H2O + NADP+ → 3-Phospho-D-glycerate + 2 H+ + NADPH  (cytosol)
   Genes: KAK_RS0103015

8. Phosphoglycerate Kinase, EC 2.7.2.3
   3-Phospho-D-glycerate + ATP ⇌ 3-Phospho-D-glyceroyl phosphate + ADP  (cytosol)
   Genes: WP_002262488.1 or KAK_RS0101535

9. Glyceraldehyde-3-Phosphate Dehydrogenase, EC 1.2.1.12, 1.2.1.59
   Glyceraldehyde 3-phosphate + NAD+ + phosphate ⇌ 3-Phospho-D-glyceroyl phosphate + H+ + NADH  (cytosol)
   Genes: KAK_RS0101530

10. D-Glyceraldehyde-3-phosphate:NADP+ oxidoreductase(phosphorylating), EC 1.2.1.13, 1.2.1.59
   Glyceraldehyde 3-phosphate + NADP+ + phosphate ⇌ 3-Phospho-D-glyceroyl phosphate + H+ + NADPH  (cytosol)
   Genes: KAK_RS0109435

11. Phosphoglycerate Mutase, EC 5.4.2.1, 5.4.2.11, 5.4.2.12
   D-Glycerate 2-phosphate ⇌ 3-Phospho-D-glycerate  (cytosol)
   Genes: WP_002263410.1 or KAK_RS0102630 or WP_002298527.1 or I6L88_RS03910 [WP_002262236.1] or WP_019313619.1

12. Fructose-Bisphosphatase, EC 3.1.3.11
   D-Fructose 1,6-bisphosphate + H2O → D-Fructose 6-phosphate + phosphate  (cytosol)
   Genes: KAK_RS0106615

13. Glucose-6-Phosphate Isomerase, EC 5.3.1.9
   D-Glucose 6-phosphate ⇌ D-Fructose 6-phosphate  (cytosol)
   Genes: WP_002268226.1 or KAK_RS0101265

14. Phosphoglucomutase, EC 5.4.2.2, 5.4.2.5, 5.4.2.8
   D-Glucose 1-phosphate ⇌ D-Glucose 6-phosphate  (cytosol)
   Genes: WP_002262263.1 or KAK_RS0104835

15. Salicin 6 phosphate glucohydrolase, EC 3.2.1.86
   H2O + Salicin 6-phosphate → 2-(Hydroxymethyl)phenol + beta-D-glucose 6-phosphate  (cytosol)
   Genes: (KAK_RS0104395 or WP_019313618.1 or WP_002264298.1 or WP_002268575.1 or KAK_RS0107120 or KAK_RS0104950) or (KAK_RS0107120 or KAK_RS0104950 or WP_002268575.1 or WP_002264298.1 or WP_019313618.1 or KAK_RS0104395)

16. Arbutin 6-phosphate glucohydrolase, EC 3.2.1.86
   Arbutin 6-phosphate + H2O → D-Glucose 6-phosphate + Hydroquinone  (cytosol)
   Genes: KAK_RS0104395 or WP_019313618.1 or WP_002264298.1 or WP_002268575.1 or KAK_RS0107120 or KAK_RS0104950

17. Arbutin 6-phosphate glucohydrolase, EC 3.2.1.86
   Arbutin 6-phosphate + H2O → beta-D-glucose 6-phosphate + Hydroquinone  (cytosol)
   Genes: (WP_019313618.1 or KAK_RS0104395 or KAK_RS0104950 or KAK_RS0107120 or WP_002268575.1 or WP_002264298.1) or (WP_019313618.1 or KAK_RS0104395 or KAK_RS0107120 or KAK_RS0104950 or WP_002268575.1 or WP_002264298.1)

18. Acetyl Coenzyme A Synthetase, EC 6.2.1.1
   Acetate + ATP + CoA → Acetyl-CoA + AMP + Diphosphate  (cytosol)

19. pyruvate dehydrogenase (dihydrolipoamide) reversible, EC 2.3.1.12
   S-Acetyldihydrolipoamide + CoA ⇌ Acetyl-CoA + dihydrolipoamide  (cytosol)
   Genes: KAK_RS0106320 or KAK_RS0100575

20. pyruvate dehydrogenase (dihydrolipoamide dehydrogenase), EC 1.8.1.4
   dihydrolipoamide + NAD+ → H+ + lipoamide + NADH  (cytosol)
   Genes: KAK_RS0106335 or KAK_RS0100580

21. alcohol dehydrogenase (ethanol), EC 1.1.1.1, 1.1.1.71
   Ethanol + NAD+ ⇌ Acetaldehyde + H+ + NADH  (cytosol)
   Genes: (KAK_RS0100655 or KAK_RS0108290) or (KAK_RS0108290 or KAK_RS0100655)

22. 6-phospho-beta-glucosidase, EC 3.2.1.86
   6-Phospho-beta-D-glucosyl-(1,4)-D-glucose + H2O → D-Glucose 6-phosphate + D-glucose  (cytosol)
   Genes: (KAK_RS0104395 or WP_019313618.1 or WP_002264298.1 or WP_002268575.1 or KAK_RS0107120 or KAK_RS0104950) or (KAK_RS0104950 or KAK_RS0107120 or WP_002264298.1 or WP_002268575.1 or WP_019313618.1 or KAK_RS0104395)

23. aldose 1-epimerase (glucose), reversible, EC 5.1.3.3
   beta D-glucose ⇌ D-glucose  (cytosol)
   Genes: KAK_RS0107850

24. Hexokinase (D-Glucose:ATP), EC 2.7.1.1, 2.7.1.2
   ATP + D-glucose → ADP + D-Glucose 6-phosphate + H+  (cytosol)
   Genes: KAK_RS0102390 or WP_002268857.1

25. Enolase, EC 4.2.1.11
   D-Glycerate 2-phosphate ⇌ H2O + Phosphoenolpyruvate  (cytosol)
   Genes: eno [WP_002263196.1] or KAK_RS0105585

26. Pyruvate Kinase, EC 2.7.1.40
   ADP + H+ + Phosphoenolpyruvate → ATP + Pyruvate  (cytosol)
   Genes: pyk [WP_002262161.1] or KAK_RS0105330

27. L-Lactate Dehydrogenase, EC 1.1.1.27
   L-lactate + NAD+ ⇌ H+ + NADH + Pyruvate  (cytosol)
   Genes: (I6L88_RS03870 [WP_002262228.1] or KAK_RS0105005) or (I6L88_RS03870 [WP_002262228.1] or KAK_RS0105005)

28. fructose-1-phosphate kinase, EC 2.7.1.56
   ATP + D-Fructose 1-phosphate → ADP + D-Fructose 1,6-bisphosphate + H+  (cytosol)
   Genes: ((KAK_RS0106655 or WP_002262465.1 or KAK_RS0100505) and (pfkB [WP_002262019.1] or KAK_RS0100505 or pfkB [WP_002263695.1] or KAK_RS0103885)) or (KAK_RS0103965 or WP_002262879.1)

29. glucose-1-phosphate adenylyltransferase, EC 2.7.7.27
   ATP + D-Glucose 1-phosphate + H+ → ADP alpha-D-glucoside(2-) + Diphosphate  (cytosol)
   Genes: (I6L88_RS02030 [WP_002262950.1] or KAK_RS0106855) and KAK_RS0106850

30. ATPD-glucose 6-phosphotransferase, EC 2.7.1.1
   ATP + beta D-glucose → ADP + beta-D-glucose 6-phosphate + H+  (cytosol)
   Genes: WP_002268857.1 or KAK_RS0102390

31. Phosphoenolpyruvate Carboxykinase (GTP), EC 4.1.1.32
   GTP + Oxaloacetate → CO2 + GDP + Phosphoenolpyruvate  (cytosol)
   Genes: KAK_RS0104825 or coaC [WP_002262265.1]

32. Phosphofructokinase, EC 2.7.1.11
   ATP + D-Tagatose 6-phosphate → ADP + H+ + D-Tagatose 1,6-biphosphate  (cytosol)
   Genes: ((KAK_RS0100505 or pfkB [WP_002262019.1] or KAK_RS0103885 or pfkB [WP_002263695.1]) and (KAK_RS0106655 or WP_002262465.1 or KAK_RS0100505)) or KAK_RS0105335 or WP_002263586.1 or (KAK_RS0103965 or WP_002262879.1)

Subsystem: Glycolysis/gluconeogenesis